One subsystem of AGORA2 Shigella sonnei Ss046, a genome-scale metabolic model of Shigella sonnei Ss046, version 2.01: 18 reactions and 20 genes.

reaction | equation | compartment | EC | gene rule | PMID
adenosylcobinamide-phosphate synthase | adenosyl-cobyric acid + 1-Aminopropan-2-ol + ATP → Adenosyl cobinamide + ADP + H+ + phosphate | cytosol | 6.3.1.10 | 300269.12.1330.peg | -
Adenosyl cobinamide kinase | Adenosyl cobinamide + ATP → Adenosyl cobinamide phosphate + ADP + H+ | cytosol | 2.7.1.156 | g.720.peg.1763 or g.720.peg.5088 | -
Adenosyl cobinamide phosphate guanyltransferase | Adenosyl cobinamide phosphate + GTP + H+ → Adenosine-GDP-cobinamide + Diphosphate | cytosol | 2.7.1.156 | 300269.12.2482_35.peg | -
Adenosylcobalamin 5-phosphate synthase | Adenosine-GDP-cobinamide + N1-(alpha-D-ribosyl)-5,6-dimethylbenzimidazole → Adenosylcobalamin + GMP + H+ | cytosol | 3.1.3.73 | 300269.12.2481_37.peg | -
Adenosyl cobinamide kinase (GTP) | Adenosyl cobinamide + GTP → Adenosyl cobinamide phosphate + GDP + H+ | cytosol | 2.7.1.156 | g.720.peg.1763 or g.720.peg.5088 | -
Cobinamide adenyltransferase | ATP + Cobinamide + H+ ⇌ Adenosyl cobinamide + triphosphate(5-) | cytosol | 2.5.1.17 | g.720.peg.1568 | -
adenosylcobinamide-phosphate synthase | adenosyl-cobyric acid + D-1-Aminopropan-2-ol O-phosphate + ATP → Adenosyl cobinamide phosphate + ADP + H+ + phosphate | cytosol | 6.3.1.10 | 300269.12.1330.peg | -
NADH cobIIalamin oxidoreductase | 2 Cob(I)alamin + H+ + NAD+ ⇌ 2 Cob(II)alamin + NADH | cytosol | 1.16.1.4 | g.720.peg.1846 or g.720.peg.1143 | -
Oxygen Independent coproporphyrinogen-III oxidase | 2 S-Adenosyl-L-methionine + Coproporphyrinogen III → 2 CO2 + 2 5-Deoxyadenosine + 2 L-methionine + Protoporphyrinogen IX | cytosol | 1.3.99.22 | g.720.peg.4274 | -
protoporphyrinogen oxidase (anaerobic) | 3 Fumarate + Protoporphyrinogen IX → Protoporphyrin + 3 Succinate | cytosol | 1.3.3.4 | g.720.peg.4546 | -
cob(II)yrinic acid a,c-diamide reductase | 2 Cob(II)yrinate a,c diamide + NADH → 2 Cob(I)yrinate a,c diamide + H+ + NAD+ | cytosol | 1.16.8.1 | 300269.11.peg.2179 or 300269.11.peg.2405 or 300269.11.peg.2941 | -
cob(I)yrinic acid a,c-diamide adenosyltransferase | ATP + Cob(I)yrinate a,c diamide + H+ → Adenosyl cobyrinate diamide + triphosphate(5-) | cytosol | 2.5.1.17 | 300269.12.2262_29.peg or 300269.12.2499_31.peg or 300269.12.3049_31.peg | -
alpha-ribazole 5-phosphate phosphatase | N1-(5-Phospho-alpha-D-ribosyl)-5,6-dimethylbenzimidazole + H2O → phosphate + N1-(alpha-D-ribosyl)-5,6-dimethylbenzimidazole | cytosol | 3.1.3.- | g.720.peg.5178 | -
S adenosyl L methionine uroporphyrinogen III C methyltransferase | S-Adenosyl-L-methionine + Uroporphyrinogen III ⇌ S-Adenosyl-L-homocysteine + H+ + Precorrin 1 | cytosol | - | g.720.peg.3246 | -
S adenosyl L methionine precorrin 1 C methyltransferase | S-Adenosyl-L-methionine + Precorrin 1 ⇌ S-Adenosyl-L-homocysteine + dihydrosirohydrochlorin | cytosol | - | g.720.peg.3246 | -
sirohydrochlorin cobaltochelatase | Co2+ + dihydrosirohydrochlorin → cobalt-precorrin 2 + 3 H+ | cytosol | 4.99.1.3 | 300269.11.peg.4003 | -
sirohydrochlorin dehydrogenase (NAD) | dihydrosirohydrochlorin + NAD+ → H+ + NADH + sirohydrochlorin | cytosol | 1.3.1.76, 2.1.1.107 | 300269.12.4134_1_2.peg or 300269.12.4134_1_2.peg | -
sirohydrochlorin ferrochelatase | Fe2+ + sirohydrochlorin → 3 H+ + Siroheme | cytosol | 2.1.1.107, 1.3.1.76, 4.99.1.4 | g.720.peg.3246 | -

Genes: 300269.12.2482_35.peg, 300269.12.1330.peg, g.720.peg.1763, g.720.peg.5088, 300269.12.2481_37.peg, g.720.peg.1568, g.720.peg.1846, g.720.peg.1143, g.720.peg.4274, 300269.12.2262_29.peg, 300269.12.2499_31.peg, 300269.12.3049_31.peg, 300269.11.peg.2179, 300269.11.peg.2405, 300269.11.peg.2941, g.720.peg.3246, g.720.peg.4546, g.720.peg.5178, 300269.11.peg.4003, 300269.12.4134_1_2.peg

Subsystem: Vitamin B12 metabolism